Pathway: ABC transporters - Clostridioides difficile R20291
KEGG pathway cdl02010
Organism: Clostridioides difficile R20291 (Prokaryotes > Bacteria > Clostridia > Clostridioides)
The steps and any description are KEGG's general ones. This genome's genes are matched to them by orthology.
Class: Environmental Information Processing > Membrane transport

The ATP-binding cassette (ABC) transporters form one of the largest known protein families, and are widespread in bacteria, archaea, and eukaryotes. They couple ATP hydrolysis to active transport of a wide variety of substrates such as ions, sugars, lipids, sterols, peptides, proteins, and drugs. The structure of a prokaryotic ABC transporter usually consists of three components; typically two integral membrane proteins each having six transmembrane segments, two peripheral proteins that bind and hydrolyze ATP, and a periplasmic (or lipoprotein) substrate-binding protein. Many of the genes for the three components form operons as in fact observed in many bacterial and archaeal genomes. On the other hand, in a typical eukaryotic ABC transporter, the membrane spanning protein and the ATP-binding protein are fused, forming a multi-domain protein with the membrane-spanning domain (MSD) and the nucleotide-binding domain (NBD).

## Interactions and regulation (reference wiring, genes placed by orthology)
Key: -> activation, -| inhibition, => induced expression, =| repressed expression, --- binding, -+- dissociation, ..> indirect effect, -/- lost interaction, ... state change.
Orthophosphate is linked to the complex of phoT + CDR20291_3120 [pstA] + CDR20291_3121 [pstC] + CDR20291_3129 [pstS] (relation type not given)
Alkanesulfonate is linked to the complex of ssuB/CDR20291_2825 [ssuB] + ssuC/CDR20291_2826 [ssuC] + ssuA/CDR20291_2824 [ssuA] (relation type not given)
Sodium cation is linked to the complex of CDR20291_1512 [natA] + CDR20291_1513 [natB] (relation type not given)
Bacitracin is linked to the complex of CDR20291_0323 [bcrA]/CDR20291_0752 [bcrA]/CDR20291_1750 [bcrA] + CDR20291_0321 [bcrB] group (CDR20291_0321 [bcrB], CDR20291_0322 [bcrB], CDR20291_0753 [bcrB], CDR20291_0754 [bcrB], CDR20291_1751 [bcrB], CDR20291_1752 [bcrB]) (relation type not given)
Spermidine/Putrescine is linked to the complex of potA + potB + potC + potD (relation type not given)
Fe3+ is linked to the complex of CDR20291_2785 [afuC]/CDR20291_2981 [afuC]/CDR20291_3365 [afuC] + CDR20291_2784 [afuB]/CDR20291_2980 [afuB]/CDR20291_3364 [afuB] + CDR20291_2786 [afuA] group (CDR20291_2786 [afuA], CDR20291_2983 [afuA], CDR20291_3362 [afuA], CDR20291_3363 [afuA]) (relation type not given)
Molybdate is linked to the complex of modC + modB + modA/CDR20291_2200 [modA] (relation type not given)
Bacitracin is linked to the complex of CDR20291_1381 [bceA]/CDR20291_2890 [bceA] + CDR20291_1382 [bceB]/CDR20291_2889 [bceB] (relation type not given)
L-Arginine/L-Lysine/L-Histidine is linked to the complex of CDR20291_0678 [artP] + CDR20291_0679 [artQ] + CDR20291_0680 [artR] (relation type not given)
S-Methyl-L-cysteine is linked to the complex of CDR20291_2078 [yxeO] + CDR20291_2081 [yxeN]/CDR20291_2082 [yxeN] + CDR20291_2080 [yxeM]/CDR20291_2083 [yxeM] (relation type not given)
Ciprofloxacin/Norfloxacin/Moxifloxacin is linked to the complex of CDR20291_1647 [fluoroquinolone transport system ATP-binding protein]/CDR20291_3061 [fluoroquinolone transport system ATP-binding protein]/CDR20291_3470 [fluoroquinolone transport system ATP-binding protein] + CDR20291_1648 [fluoroquinolone transport system permease protein]/CDR20291_3060 [fluoroquinolone transport system permease protein]/CDR20291_3471 [fluoroquinolone transport system permease protein] + CDR20291_1649 [fluoroquinolone transport system permease protein]/CDR20291_3059 [fluoroquinolone transport system permease protein]/CDR20291_3472 [fluoroquinolone transport system permease protein] (relation type not given)
Maltose/Maltodextrin is linked to CDR20291_2349 [msmX] (relation type not given)
Betaine/Choline/L-Proline is linked to the complex of opuCA/CDR20291_3074 [opuA] + opuCC/CDR20291_3075 [opuC] (relation type not given)
Galactose oligosaccharide/Cyclomaltodextrin/Maltodextrin is linked to CDR20291_2349 [msmX] (relation type not given)
Melibiose/Raffinose/Isomaltotriose is linked to CDR20291_2349 [msmX] (relation type not given)
Mannitol/D-Sorbitol is linked to CDR20291_2349 [msmX] (relation type not given)
D-Methionine is linked to the complex of metN + metI + metQ/CDR20291_1551 [metQ] (relation type not given)
Sucrose/Maltose/alpha,alpha-Trehalose is linked to CDR20291_2349 [msmX] (relation type not given)
Cellobiose is linked to CDR20291_2349 [msmX] (relation type not given)
alpha-1,5-L-Arabinobiose/alpha-1,5-L-Arabinotriose/alpha-1,5-L-Arabinotetraose is linked to CDR20291_2349 [msmX] (relation type not given)
Chitobiose is linked to CDR20291_2349 [msmX] (relation type not given)
D-Glucose/D-Mannose is linked to CDR20291_2349 [msmX] (relation type not given)
Adenosine/Inosine/Uridine is linked to CDR20291_0493 [bmpA]/CDR20291_0494 [bmpA] (relation type not given)
AI-2/D-Ribose/D-Xylose is linked to the complex of rbsA/CDR20291_1485 [rbsA] + rbsC/CDR20291_1486 [rbsC] + rbsB/CDR20291_1487 [rbsB] (relation type not given)
Cobalt ion is linked to the complex of cbiQ + cbiM + cbiO + cbiN (relation type not given)
Nickel is linked to the complex of cbiQ + cbiM + cbiO (relation type not given)
Biotin is linked to bioY (relation type not given)
Biotin is linked to the complex of CDR20291_0100 [ecfT] + CDR20291_0098 [ecfA1] + bioY + CDR20291_0099 [ecfA2] (relation type not given)
sn-Glycerol 3-phosphate is linked to the complex of CDR20291_3239 [ugpC] + CDR20291_3237 [ugpE] + CDR20291_3238 [ugpA] + CDR20291_3236 [ugpB] (relation type not given)

## Genes
ssuA (CDR20291_1333): putative aliphatic sulfonates ABC transporter, substrate-binding lipoprotein [K15553]
CDR20291_2824: ABC transporter, substrate-binding protein [K15553]
ssuC (CDR20291_1331): putative aliphatic sulfonate ABC transporter, permease protein [K15554]
CDR20291_2826: putative ABC transporter, permease protein [K15554]
ssuB (CDR20291_1332): putative aliphatic sulfonates ABC transporter, ATP-binding protein [K15555; EC 7.6.2.14]
CDR20291_2825: ABC transporter, ATP-binding protein [K15555; EC 7.6.2.14]
modA (CDR20291_0798): putative molybdenum ABC transporter, substrate-binding protein [K02020]
CDR20291_2200: ABC transporter, substrate-binding protein0 [K02020]
modB (CDR20291_0799): putative molybdenum ABC transporter, permease protein [K02018]
modB (CDR20291_2201): ABC transporter, permease protein [K02018]
modC (CDR20291_0800): putative molybdenum ABC transporter, ATP-binding protein [K02017; EC 7.3.2.5]
CDR20291_2786: ABC transporter, substrate-binding protein [K02012]
CDR20291_2983: abc-type fe3+ transport system periplasmic component-like protein precursor [K02012]
CDR20291_3362: putative iron ABC transporter, solute-binding protein [K02012]
CDR20291_3363: putative iron ABC transporter, solute-binding lipoprotein [K02012]
CDR20291_2784: ABC transporter, permease protein [K02011]
CDR20291_2980: probable abc transporter permease protein y4fn [K02011]
CDR20291_3364: putative iron ABC transporter, permease protein [K02011]
CDR20291_2785: ABC transporter, ATP-binding protein [K02010; EC 7.2.2.7]
CDR20291_2981: spermidine/putrescine abc transporter atp-binding subunit [K02010; EC 7.2.2.7]
CDR20291_3365: putative iron ABC transporter, ATP-binding protein [K02010; EC 7.2.2.7]
potD (CDR20291_0883): spermidine/putrescine ABC transporter, substrate-binding lipoprotein [K11069]
potC (CDR20291_0882): putative spermidine/putrescine ABC transporter, permease protein [K11070]
potB (CDR20291_0881): spermidine/putrescine ABC transporter, permease protein [K11071]
potA (CDR20291_0880): spermidine/putrescine ABC transporter, ATP-binding protein [K11072; EC 7.6.2.11]
opuCC (CDR20291_0831): glycine betaine/carnitine/choline ABC transporter, substrate-binding protein [K05845, K05846]
CDR20291_3075: putative osmoprotectant ABC transporter, substrate-binding/permease protein [K05845, K05846]
opuCA (CDR20291_0830): glycine betaine/carnitine/choline ABC transporter, ATP-binding protein [K05847; EC 7.6.2.9]
CDR20291_3074: putative osmoprotectant acid ABC transporter, ATP-binding protein [K05847; EC 7.6.2.9]
CDR20291_2349: ABC transporter, ATP-binding protein [K10112; EC 7.5.2.-]
CDR20291_0493: putative outer membrane lipoprotein [K07335]
CDR20291_0494: putative outer membrane lipoprotein [K07335]
rbsB (CDR20291_0303): D-ribose ABC transporter, substrate-binding protein [K10439]
CDR20291_1487: putative ribose ABC transporter, substrate-binding lipoprotein [K10439]
rbsC (CDR20291_0305): ribose ABC transporter, permease protein [K10440]
CDR20291_1486: putative ribose ABC transporter, permease protein [K10440]
rbsA (CDR20291_0304): ribose ABC transporter, ATP-binding protein [K10441; EC 7.5.2.7]
CDR20291_1485: putative ribose ABC transporter, ATP-binding protein [K10441; EC 7.5.2.7]
CDR20291_3236: ABC transporter, solute-binding protein [K05813]
CDR20291_3238: ABC transporter, permease protein [K05814]
CDR20291_3237: ABC transporter, permease protein [K05815]
CDR20291_3239: ABC transporter, ATP-binding protein [K05816; EC 7.6.2.10]
CDR20291_3129: putative phosphate ABC transporter, substrate-binding protein [K02040]
CDR20291_3121: putative phosphate ABC transporter, permease protein [K02037]
CDR20291_3120: putative phosphateABC transporter, permease protein [K02038]
phoT (CDR20291_3119): phosphate import ABC transporter, ATP-binding protein [K02036; EC 7.3.2.1]
CDR20291_2080: probable amino-acid ABC transporter, substrate-binding protein [K16961]
CDR20291_2083: probable amino-acid ABC transporter, substrate-binding protein [K16961]
CDR20291_2081: probable amino-acid ABC transporter, permease protein [K16962]
CDR20291_2082: probable amino-acid ABC transporter, permease protein [K16962]
CDR20291_2078: probable amino-acid ABC transporter, ATP-binding protein [K16963]
CDR20291_0678: amino acid ABC transporter, substrate-binding protein [K23059]
CDR20291_0679: amino acid ABC transporter, permease protein [K17077]
CDR20291_0680: amino acid ABC transporter, ATP-binding protein [K23060; EC 7.4.2.1]
metQ (CDR20291_1341): putative D-methionine ABC transporter, substrate-binding lipoprotein [K02073]
CDR20291_1551: putative lipoprotein [K02073]
metI (CDR20291_1340): putative D-methionine ABC transporter, permease protein [K02072]
metN (CDR20291_1339): D-methionine ABC transporter, ATP-binding protein [K02071]
cbiN (CDR20291_0330): cobalt transport protein [K02009]
cbiM (CDR20291_0329): putative cobalt transport protein [K02007]
cbiQ (CDR20291_0331): cobalt transport protein [K02008]
cbiO (CDR20291_0332): cobalt ABC transporter, ATP-binding protein [K02006]
bioY (CDR20291_2806): putative biotin synthase [K03523]
CDR20291_0100: ABC transporter, permease protein [K16785]
CDR20291_0098: ABC transporter, ATP-binding protein [K16786; EC 7.-.-.-]
CDR20291_0099: ABC transporter, ATP-binding protein [K16787; EC 7.-.-.-]
CDR20291_1513: putative sodium extrusion ABC transporter, permease protein [K09696]
CDR20291_1512: putative sodium extrusion ABC transporter, ATP-binding protein [K09697; EC 7.2.2.4]
CDR20291_0321: putative ABC transporter, permease protein [K19310]
CDR20291_0322: putative ABC transporter, permease protein [K19310]
CDR20291_0753: putative lantibiotic ABC transporter, permease protein [K19310]
CDR20291_0754: putative lantibiotic ABC transporter, permease protein [K19310]
CDR20291_1751: putative lantibiotic abc transporter, permease protein [K19310]
CDR20291_1752: putative lantibiotic abc transporter, permease protein [K19310]
CDR20291_0323: ABC transporter, ATP-binding protein [K19309]
CDR20291_0752: putative lantibiotic ABC transporter, ATP-binding protein [K19309]
CDR20291_1750: putative lantibiotic abc transporter,atp-binding protein [K19309]
CDR20291_1382: putative ABC transporter, permease protein [K11632]
CDR20291_2889: putative ABC transporter, permease protein [K11632]
CDR20291_1381: ABC transporter, ATP-binding protein [K11631]
CDR20291_2890: ABC transporter, ATP-binding protein [K11631]
d3 (CDR20291_0589): putative lantibiotic ABC transporter, peremase protein [K20460]
d2 (CDR20291_0588): putative lantibiotic ABC transporter, permease protein [K20461]
d4 (CDR20291_0590): putative lantibiotic ABC transporter, ATP-binding protein [K20459]
spaE (CDR20291_0421): putative lantibiotic ABC transporter, permease protein [K20491]
CDR20291_1192: putative lantibiotic ABC transporter, permease protein [K20491]
spaG (CDR20291_0422): putative lantibiotic ABC transporter, permease protein [K20492]
CDR20291_1193: putative lantibiotic ABC transporter, permease protein [K20492]
spaF (CDR20291_0420): putative lantibiotic ABC transporter, ATP-binding protein [K20490]
CDR20291_1191: putative lantibiotic ABC transporter, ATP-binding protein [K20490]
CDR20291_1649: putative ABC transporter, permease protein [K16905]
CDR20291_3059: putative ABC transporter, permease protein [K16905]
CDR20291_3472: putative abc transporter, permease protein [K16905]
CDR20291_1648: putative ABC transporter, permease protein [K16906]
CDR20291_3060: putative ABC transporter, permease protein [K16906]
CDR20291_3471: putative abc transporter, permease protein [K16906]
CDR20291_1647: ABC transporter, ATP-binding protein [K16907; EC 7.6.2.-]
CDR20291_3061: ABC transporter, ATP-binding protein [K16907; EC 7.6.2.-]
CDR20291_3470: abc transporter, atp-binding protein [K16907; EC 7.6.2.-]
CDR20291_0873: putative ABC transporter, permease/ATP-binding protein [K18887]
CDR20291_1321: ABC transporter, ATP-binding/permease protein [K18887]
CDR20291_2118: ABC transporter, ATP-binding/permease protein [K18887]
CDR20291_2707: ABC transporter, ATP-binding/permease protein [K18887]
CDR20291_0874: putative ABC transporter, permease/ATP-binding protein [K18888]
CDR20291_1322: ABC transporter, ATP-binding/permease protein [K18888]
CDR20291_2117: ABC transporter, ATP-binding/permease protein [K18888]
CDR20291_2706: ABC transporter, ATP-binding/permease protein [K18888]
CDR20291_2480: putative antibiotic resistance ABC transporter, ATP-binding protein [K18231]

## Compounds on the reference map, across all species
Orthophosphate; L-Glutamate; D-Glucose; Heme; Manganese; Glycine; Zinc cation; L-Alanine; L-Lysine; L-Aspartate; Glutathione; Sulfate; L-Arginine; L-Glutamine; L-Serine; Copper; L-Ornithine; L-Phenylalanine; Urea; Nitrite; Sucrose; sn-Glycerol 3-phosphate; D-Fructose; Oligopeptide; Dipeptide; Choline; Glycerol; Biotin; D-Ribose; L-Leucine; Putrescine; L-Histidine; myo-Inositol; N-Acetyl-D-glucosamine; L-Proline; L-Amino acid; D-Mannose; Cobalt ion; D-Xylose; L-Valine; Cellobiose; L-Threonine; Maltose; Adenosine; Lactose; Nitrate; Taurine; Riboflavin; L-Arabinose; HCO3-; Nickel; Inosine; Uridine; Spermidine; Thiosulfate; Deoxyguanosine; D-Galacturonate; Lipopolysaccharide; Thiamine; Xylitol; Guanosine; Mannitol; L-Isoleucine; 5-Aminolevulinate; Pectate; Cytidine; Carnitine; L-Cystine; Raffinose; Erythritol; Deoxyuridine; Deoxyadenosine; Betaine; D-Sorbitol; D-Methionine; Phospholipid; Deoxycytidine; Choline sulfate; Cyclomaltodextrin; alpha,alpha-Trehalose; Orthophosphoric monoester; Hydroxyproline; Inositol 1-phosphate; 4-Trimethylammoniobutanoate; 4-Amino-5-hydroxymethyl-2-methylpyrimidine; Sodium cation; Cyanate; D-Allose; Phthalate; Xylobiose; Bacitracin; Chitobiose; Nopaline; D-Rhamnose; Xanthosine; Lipoprotein; Maltotriose; Maltodextrin; Oleandomycin; Isomaltotriose; Digalacturonate; 2-Aminoethylphosphonate; Galactose oligosaccharide; Methyl beta-D-galactoside; (E)-4-(Trimethylammonio)but-2-enoate; Octopine; Ciprofloxacin; Melibiose; Deoxyinosine; Vitamin B12; Fe(III)hydroxamate; Fe(III)dicitrate; Fe-enterobactin; Molybdate; Norfloxacin; Capsular polysaccharide; Lipo-oligosaccharide; Teichoic acid; Hemine; Sparfloxacin; Moxifloxacin; Polymyxin B; Colistin sulfate; Fe2+; Fe3+; Alkanesulfonate; Coelichelin; AI-2; Mannopine; Nickel(2+); N-Formyl-4-amino-5-aminomethyl-2-methylpyrimidine; alpha-1,5-L-Arabinobiose; alpha-1,5-L-Arabinotriose; alpha-1,5-L-Arabinotetraose; Aldotetraouronic acid; Tungstate; D-Galactofuranose; S-Methyl-L-cysteine; Maltotetraose
